KBase model GCF_000270145.1: Terpenoid backbone biosynthesis
Organism: Streptococcus gallolyticus subsp. gallolyticus ATCC 43143
10 reactions and 7 genes.
The model file names no subsystems; reactions are grouped by the subsystem or pathway that their identifiers have in BiGG, VMH, KEGG or MetaCyc, so a group may be only a fragment of its pathway.

1. ATP:4-(Cytidine 5'-diphospho)-2-C-methyl-D-erythritol 2-phosphotransferase, EC 2.7.1.148
   ATP + 4--cytidine5-diphospho-2-C-methyl-D-erythritol <-> ADP + H+ + 2-phospho-4--cytidine5-diphospho-2-C-methyl-D-erythritol  (cytosol)
   Genes: SGGB_RS00585

2. (R)-Mevalonate:NADP+ oxidoreductase (CoA acylating), EC 1.1.1.34
   2 NADPH + 2 H+ + HMG-CoA -> 2 NADP + CoA + Mevalonic acid  (cytosol)

3. ATP:(R)-mevalonate 5-phosphotransferase, EC 2.7.1.36
   ATP + Mevalonic acid <-> ADP + H+ + 5-phosphomevalonate  (cytosol)
   Genes: SGGB_RS06525

4. ATP:(R)-5-phosphomevalonate phosphotransferase, EC 2.7.4.2
   ATP + H+ + 5-phosphomevalonate <-> ADP + 5-diphosphomevalonate  (cytosol)
   Genes: SGGB_RS06515

5. ATP:(R)-5-diphosphomevalonate carboxy-lyase (adding ATP; isopentenyl-diphosphate-forming), EC 4.1.1.33
   ATP + 5-diphosphomevalonate -> ADP + Phosphate + CO2 + Isopentenyldiphosphate  (cytosol)
   Genes: SGGB_RS06520

6. Isopentenyl-diphosphate delta3-delta2-isomerase, EC 5.3.3.2
   Isopentenyldiphosphate <-> DMAPP  (cytosol)
   Genes: SGGB_RS06510

7. Dimethylallyl-diphosphate:isopentenyl-diphosphate, EC 2.5.1.1
   Isopentenyldiphosphate + DMAPP -> PPi + H+ + Geranyldiphosphate  (cytosol)
   Genes: SGGB_RS03315

8. Geranyl-diphosphate:isopentenyl-diphosphate geranyltrans-transferase, EC 2.5.1.10
   Isopentenyldiphosphate + Geranyldiphosphate -> PPi + H+ + Farnesyldiphosphate  (cytosol)
   Genes: SGGB_RS03315

9. Undecaprenyl diphosphate synthase, EC 2.5.1.31
   8 Isopentenyldiphosphate + Farnesyldiphosphate <-> 8 PPi + 8 H+ + Bactoprenyl diphosphate  (cytosol)
   Genes: SGGB_RS01425

10. (2E,6E)-farnesyl-diphosphate:isopentenyl-diphosphate farnesyltranstransferase (adding 3 isopentenyl units), EC 2.5.1.83
   3 Isopentenyldiphosphate + Farnesyldiphosphate -> 3 PPi + 3 H+ + all-trans-Hexaprenyl diphosphate  (cytosol)